Fatty acid biosynthesis in Saccharomyces cerevisiae S288C
Subsystem of The Consensus Genome-Scale Metabolic Model of Yeast (hongzhonglu/digital_cell_course), a genome-scale metabolic model of Saccharomyces cerevisiae S288C. It holds 22 reactions and 10 genes.

1. acetyl-CoA carboxylase, reaction (r_0109), EC 6.3.4.14
   acetyl-CoA + ATP + bicarbonate → ADP + H+ + malonyl-CoA + phosphate  (cytoplasm)
   Genes: BPL1 [YDL141W] and ACC1 [YNR016C]
   KEGG R00742; MetaNetX MNXR95219

2. fatty-acyl-CoA synthase (n-C16:0CoA) (r_2140), EC 2.3.1.86
   acetyl-CoA + 21 H+ + 7 malonyl-CoA + 14 NADPH → 7 CO2 + 7 CoA + 7 H2O + 14 NADP(+) + palmitoyl-CoA  (cytoplasm)
   Genes: FAS1 [YKL182W] and FAS2 [YPL231W]
   Evidence: PMID 22345606

3. fatty-acyl-CoA synthase (n-C18:0CoA) (r_2141), EC 2.3.1.86
   acetyl-CoA + 24 H+ + 8 malonyl-CoA + 16 NADPH → 8 CO2 + 8 CoA + 8 H2O + 16 NADP(+) + stearoyl-CoA  (cytoplasm)
   Genes: FAS1 [YKL182W] and FAS2 [YPL231W]
   Evidence: PMID 22345606

4. B-ketoacyl-ACP synthase (3-oxo-hexanoyl-ACP) (r_2143), EC 2.3.1.41
   carboxyacetyl-ACP + H+ + butanoyl-ACP → CO2 + ACP1 + 3-oxo-hexanoyl-ACP  (mitochondrion)
   Genes: CEM1 [YER061C] and ACP1 [YKL192C]
   Evidence: PMID 8412701

5. acetyl-CoA ACP transacylase (r_0099)
   acetyl-CoA + ACP1 ⇌ acetyl-ACP + CoA  (mitochondrion)
   Genes: ACP1 [YKL192C]
   Evidence: PMID 15387819
   KEGG R01624; MetaNetX MNXR95376

6. B-ketoacyl-ACP synthase (acetoacetyl-ACP) (r_2142), EC 2.3.1.41
   acetyl-ACP + carboxyacetyl-ACP + H+ → CO2 + ACP1 + acetoacetyl-ACP  (mitochondrion)
   Genes: CEM1 [YER061C] and ACP1 [YKL192C]
   Evidence: PMID 8412701

7. B-ketoacyl-ACP synthase (3-oxo-octanoyl-ACP) (r_2144), EC 2.3.1.41
   carboxyacetyl-ACP + H+ + hexanoyl-ACP → CO2 + ACP1 + 3-oxo-octanoyl-ACP  (mitochondrion)
   Genes: CEM1 [YER061C] and ACP1 [YKL192C]
   Evidence: PMID 8412701

8. fatty-acid--CoA ligase (tetradecanoate), ER membrane (r_2195), EC 6.2.1.3
   CoA + ATP + myristate ⇌ myristoyl-CoA + AMP + diphosphate  (endoplasmic reticulum membrane)
   Genes: FAA4 [YMR246W] or FAA1 [YOR317W]
   Evidence: PMID 22345606
   MetaNetX MNXR126663

9. fatty-acid--CoA ligase (hexadecanoate), ER membrane (r_2196), EC 6.2.1.3
   CoA + ATP + palmitate ⇌ palmitoyl-CoA + AMP + diphosphate  (endoplasmic reticulum membrane)
   Genes: FAA4 [YMR246W] or FAA1 [YOR317W]
   Evidence: PMID 22345606
   KEGG R01280; MetaNetX MNXR99153

10. fatty-acid--CoA ligase (hexadecenoate), ER membrane (r_2197), EC 6.2.1.3
   CoA + ATP + palmitoleate ⇌ palmitoleoyl-CoA(4-) + AMP + diphosphate  (endoplasmic reticulum membrane)
   Genes: FAA4 [YMR246W] or FAA1 [YOR317W]
   Evidence: PMID 22345606
   MetaNetX MNXR126667

11. fatty-acid--CoA ligase (octadecanoate), ER membrane (r_2198), EC 6.2.1.3
   CoA + ATP + stearate ⇌ stearoyl-CoA + AMP + diphosphate  (endoplasmic reticulum membrane)
   Genes: FAA4 [YMR246W] or FAA1 [YOR317W]
   Evidence: PMID 22345606
   MetaNetX MNXR99164

12. fatty-acid--CoA ligase (octadecenoate), ER membrane (r_2199), EC 6.2.1.3
   CoA + ATP + oleate ⇌ oleoyl-CoA + AMP + diphosphate  (endoplasmic reticulum membrane)
   Genes: FAA4 [YMR246W] or FAA1 [YOR317W]
   Evidence: PMID 22345606
   MetaNetX MNXR122919

13. fatty-acid--CoA ligase (tetradecanoate), lipid particle (r_2201), EC 6.2.1.3
   CoA + ATP + myristate ⇌ diphosphate + AMP + myristoyl-CoA  (lipid particle)
   Genes: FAA4 [YMR246W] or FAA1 [YOR317W]
   Evidence: PMID 22345606
   MetaNetX MNXR126663

14. fatty-acid--CoA ligase (hexadecanoate), lipid particle (r_2202), EC 6.2.1.3
   CoA + ATP + palmitate ⇌ diphosphate + AMP + palmitoyl-CoA  (lipid particle)
   Genes: FAA4 [YMR246W] or FAA1 [YOR317W]
   Evidence: PMID 22345606
   KEGG R01280; MetaNetX MNXR99153

15. fatty-acid--CoA ligase (hexadecenoate), lipid particle (r_2203), EC 6.2.1.3
   CoA + ATP + palmitoleate ⇌ diphosphate + AMP + palmitoleoyl-CoA(4-)  (lipid particle)
   Genes: FAA4 [YMR246W] or FAA1 [YOR317W]
   Evidence: PMID 22345606
   MetaNetX MNXR126667

16. fatty-acid--CoA ligase (octadecanoate), lipid particle (r_2204), EC 6.2.1.3
   CoA + ATP + stearate ⇌ diphosphate + AMP + stearoyl-CoA  (lipid particle)
   Genes: FAA4 [YMR246W] or FAA1 [YOR317W]
   Evidence: PMID 22345606
   MetaNetX MNXR99164

17. fatty-acid--CoA ligase (octadecenoate), lipid particle (r_2205), EC 6.2.1.3
   CoA + ATP + oleate ⇌ diphosphate + AMP + oleoyl-CoA  (lipid particle)
   Genes: FAA4 [YMR246W] or FAA1 [YOR317W]
   Evidence: PMID 22345606
   MetaNetX MNXR122919

18. fatty-acid--CoA ligase (arachidate), cell envelope (r_2209), EC 6.2.1.3
   ATP + CoA + arachidate ⇌ AMP + diphosphate + icosanoyl-CoA  (cell envelope)
   Genes: FAA3 [YIL009W]
   Evidence: PMID 22345606

19. fatty-acid--CoA ligase (behenate), cell envelope (r_2210), EC 6.2.1.3
   ATP + CoA + behenate ⇌ AMP + diphosphate + docosanoyl-CoA  (cell envelope)
   Genes: FAA3 [YIL009W]
   Evidence: PMID 22345606

20. fatty-acid--CoA ligase (lignoceric acid), cell envelope (r_2211), EC 6.2.1.3
   ATP + CoA + lignoceric acid ⇌ AMP + diphosphate + tetracosanoyl-CoA  (cell envelope)
   Genes: FAA3 [YIL009W]
   Evidence: PMID 22345606
   MetaNetX MNXR126665

21. fatty-acid--CoA ligase (cerotic acid), cell envelope (r_2212), EC 6.2.1.3
   ATP + CoA + cerotic acid ⇌ AMP + diphosphate + hexacosanoyl-CoA  (cell envelope)
   Genes: FAA3 [YIL009W]
   Evidence: PMID 22345606
   MetaNetX MNXR128076

22. long-chain-fatty-acid---CoA ligase (r_4584), EC 6.2.1.3
   ATP + CoA + (9Z,12Z)-octadecadienoate → AMP + diphosphate + trans-2,cis-9-octadecadienoyl-CoA  (cytoplasm)
   Genes: FAA1 [YOR317W] or FAA2 [YER015W] or FAA4 [YMR246W] or FAA3 [YIL009W]
   MetaNetX MNXR99175
   Note: metabolites observed in metabolomics data (PR #156)